One subsystem of Pseudomonas_putida_OUS82_RAST_fbamodel_SEED_model (opencobra/COBRA.papers), a genome-scale metabolic model of Pseudomonas putida OUS82: 14 reactions and 12 genes.
The model file names no subsystems; reactions are grouped by the subsystem or pathway that their identifiers have in BiGG, VMH, KEGG or MetaCyc, so a group may be only a fragment of its pathway.

1. 2 amino 4 hydroxy 6 D erythro 1 2 3 trihydroxypropyl 7 8 dihydropteridine glycolaldehyde lyase, EC 4.1.2.25
   Dihydroneopterin <-> Glycolaldehyde + 6-hydroxymethyl dihydropterin  (cytosol_0)
   Genes: Pseudomonas_putida_OUS82.RAST.CDS.5322

2. ATP 2 amino 4 hydroxy 6 hydroxymethyl 7 8 dihydropteridine 6 pyrophosphotransferase, EC 2.7.6.3
   ATP + 6-hydroxymethyl dihydropterin -> AMP + H+ + 2-Amino-4-hydroxy-6-hydroxymethyl-7-8-dihydropteridinediphosphate  (cytosol_0)
   Genes: Pseudomonas_putida_OUS82.RAST.CDS.1387 or Pseudomonas_putida_OUS82.RAST.CDS.5321

3. 2 amino 4 hydroxy 6 hydroxymethyl 7 8 dihydropteridine diphosphate 4 aminobenzoate 2 amino 4 hydroxydihydropteridine 6 methenyltransferase, EC 2.5.1.15
   ABEE + 2-Amino-4-hydroxy-6-hydroxymethyl-7-8-dihydropteridinediphosphate -> PPi + H+ + Dihydropteroate  (cytosol_0)
   Genes: Pseudomonas_putida_OUS82.RAST.CDS.664

4. 2 amino 4 hydroxy 6 hydroxymethyl 7 8 dihydropteridine 4 aminobenzoate 2 amino 4 hydroxydihydropteridine 6 methenyltransferase, EC 2.5.1.15
   ABEE + 6-hydroxymethyl dihydropterin <-> H2O + Dihydropteroate  (cytosol_0)
   Genes: Pseudomonas_putida_OUS82.RAST.CDS.664

5. 7,8-dihydropteroate:L-glutamate ligase (ADP-forming), EC 6.3.2.12, 6.3.2.17
   ATP + L-Glutamate + Dihydropteroate -> ADP + Phosphate + H+ + Dihydrofolate  (cytosol_0)
   Genes: Pseudomonas_putida_OUS82.RAST.CDS.4555 and Pseudomonas_putida_OUS82.RAST.CDS.4555

6. 5 6 7 8 tetrahydrobiopterin NAD plus oxidoreductase, EC 1.5.1.34, 1.6.99.7
   NADH + H+ + Dihydrobiopterin <-> NAD + Tetrahydrobiopterin  (cytosol_0)
   Genes: Pseudomonas_putida_OUS82.RAST.CDS.3320

7. 5 6 7 8 tetrahydrobiopterin NADP plus oxidoreductase, EC 1.5.1.34
   NADPH + H+ + Dihydrobiopterin <-> NADP + Tetrahydrobiopterin  (cytosol_0)
   Genes: Pseudomonas_putida_OUS82.RAST.CDS.3320

8. chorismate:L-glutamine aminotransferase, EC 2.6.1.85
   L-Glutamine + Chorismate <-> L-Glutamate + ADC  (cytosol_0)
   Genes: Pseudomonas_putida_OUS82.RAST.CDS.5294 or Pseudomonas_putida_OUS82.RAST.CDS.5294 or Pseudomonas_putida_OUS82.RAST.CDS.3434

9. Tetrahydrofolate:L-glutamate gamma-ligase (ADP-forming), EC 6.3.2.17
   ATP + L-Glutamate + Tetrahydrofolate -> ADP + Phosphate + H+ + THF-L-glutamate  (cytosol_0)
   Genes: Pseudomonas_putida_OUS82.RAST.CDS.4555 and Pseudomonas_putida_OUS82.RAST.CDS.4555

10. 4-amino-4-deoxychorismate pyruvate-lyase, EC 4.1.3.38
   ADC -> Pyruvate + H+ + ABEE  (cytosol_0)
   Genes: Pseudomonas_putida_OUS82.RAST.CDS.6206

11. GTP 8 9 hydrolase, EC 3.5.4.16
   H2O + GTP -> Formamidopyrimidine nucleoside triphosphate  (cytosol_0)
   Genes: (Pseudomonas_putida_OUS82.RAST.CDS.3521 or Pseudomonas_putida_OUS82.RAST.CDS.5024) or Pseudomonas_putida_OUS82.RAST.CDS.4220

12. formamidopyrimidine nucleoside triphosphate amidohydrolase, EC 3.5.4.16
   H2O + Formamidopyrimidine nucleoside triphosphate <-> Formate + H+ + 2,5-Diaminopyrimidine nucleoside triphosphate  (cytosol_0)
   Genes: (Pseudomonas_putida_OUS82.RAST.CDS.3521 or Pseudomonas_putida_OUS82.RAST.CDS.5024) or Pseudomonas_putida_OUS82.RAST.CDS.4220

13. 2 5 Diaminopyrimidine nucleoside triphosphate mutase, EC 3.5.4.16
   2,5-Diaminopyrimidine nucleoside triphosphate <-> 2,5-Diamino-6-(5'-triphosphoryl-3',4'-trihydroxy-2'-oxopentyl)- amino-4-oxopyrimidine  (cytosol_0)
   Genes: (Pseudomonas_putida_OUS82.RAST.CDS.5024 or Pseudomonas_putida_OUS82.RAST.CDS.3521) or Pseudomonas_putida_OUS82.RAST.CDS.4220

14. 2 Amino 4 hydroxy 6 erythro 1 2 3 trihydroxypropyl dihydropteridine triphosphate hydrolase, EC 3.5.4.16
   2,5-Diamino-6-(5'-triphosphoryl-3',4'-trihydroxy-2'-oxopentyl)- amino-4-oxopyrimidine -> H2O + 7,8-Dihydroneopterin 3'-triphosphate  (cytosol_0)
   Genes: (Pseudomonas_putida_OUS82.RAST.CDS.3521 or Pseudomonas_putida_OUS82.RAST.CDS.5024) or Pseudomonas_putida_OUS82.RAST.CDS.4220

Subsystem: Folate biosynthesis